glycolysis II (from fructose 6-phosphate) in Ruminococcus sp.
Subsystem of Generated by homology with MetaCyc database (JunGeng/Microbiota-D3), a genome-scale metabolic model of Ruminococcus sp.. It holds 8 reactions and 10 genes.

reaction | equation | compartment | EC | gene rule | PMID
6-phosphofructokinase;6-phosphofructose kinase | ATP + beta-D-fructofuranose 6-phosphate -> ADP + beta-D-fructose 1,6-bisphosphate + H+ | system | 2.7.1.11 | YP_007783460.1 or YP_007784558.1 | -
fructose-bisphosphate aldolase;fructose-1,6-bisphosphate aldolase;D-fructose-1,6-bisphosphate D-glyceraldehyde-3-phosphate-lyase (glycerone-phosphate-forming);fructose bisphosphate aldolase;D-fructose 1,6-bisphosphate aldolase | beta-D-fructose 1,6-bisphosphate <-> glycerone phosphate + D-glyceraldehyde 3-phosphate | system | 4.1.2.13 | YP_007784975.1 | -
triose phosphate isomerase;D-glyceraldehyde-3-phosphate aldose-ketose-isomerase;triosephosphate isomerase;triose-phosphate isomerase | D-glyceraldehyde 3-phosphate <-> glycerone phosphate | system | 5.3.1.1 | YP_007784838.1 or YP_007784839.1 | -
glyceraldehyde-3-phosphate dehydrogenase;NAD-dependent glyceraldehyde-3-phosphate dehydrogenase;NAD+-dependent glyceraldehyde-3-phosphate dehydrogenase;glyceraldehyde 3-phosphate dehydrogenase | D-glyceraldehyde 3-phosphate + NAD+ + phosphate <-> 3-phospho-D-glyceroyl-phosphate + NADH + H+ | system | 1.2.1.12 | YP_007784837.1 | -
phosphoglycerate kinase;3-phosphoglycerate kinase | ATP + 3-phospho-D-glycerate <-> ADP + 3-phospho-D-glyceroyl-phosphate | system | 2.7.2.3 | YP_007784838.1 | -
2,3-bisphosphoglycerate-independent phosphoglycerate mutase;2,3-bisphosphoglycerate-dependent phosphoglycerate mutase;cofactor-independent phosphoglycerate mutase | 2-phospho-D-glycerate <-> 3-phospho-D-glycerate | system | 5.4.2.12 | YP_007784845.1 | -
enolase;phosphoglycerate enolase;phosphopyruvate hydratase | 2-phospho-D-glycerate <-> phosphoenolpyruvate + H2O | system | 4.2.1.11 | YP_007782162.1 or YP_007784616.1 | -
pyruvate kinase | ADP + phosphoenolpyruvate + H+ -> ATP + pyruvate | system | 2.7.1.40 | YP_007783050.1 | -